Pathway: Nucleotide metabolism - Dietzia psychralcaliphila
KEGG pathway dpc01232
Organism: Dietzia psychralcaliphila (Prokaryotes > Bacteria > Actinomycetota > Dietzia)
Projected from a reference pathway through KEGG orthologs, so not all of it need apply to this organism.
Class: Pathway map

## Deoxyribonucleotide biosynthesis, ADP/GDP/CDP/UDP => dATP/dGTP/dCTP/dUTP (module M00053, complete in this genome)
Step 1: ADP => dADP. dADP + Thioredoxin disulfide + H2O <=> Thioredoxin + ADP (R02017, EC 1.17.4.1). Catalysed by ribonucleoside-diphosphate reductase alpha chain: A6048_05025; ribonucleoside-diphosphate reductase beta chain: A6048_05030.
Step 2: dADP <=> dATP. ATP + dADP <=> ADP + dATP (R01137, EC 2.7.4.6). Catalysed by nucleoside-diphosphate kinase: A6048_05585.
Step 3: New starting compound: GDP => dGDP. dGDP + Thioredoxin disulfide + H2O <=> GDP + Thioredoxin (R02019, EC 1.17.4.1). Catalysed by ribonucleoside-diphosphate reductase alpha chain: A6048_05025; ribonucleoside-diphosphate reductase beta chain: A6048_05030.
Step 4: dGDP <=> dGTP. ATP + dGDP <=> ADP + dGTP (R01857, EC 2.7.4.6). Catalysed by nucleoside-diphosphate kinase: A6048_05585.
Step 5: New starting compound: CDP => dCDP. dCDP + Thioredoxin disulfide + H2O <=> Thioredoxin + CDP (R02024, EC 1.17.4.1). Catalysed by ribonucleoside-diphosphate reductase alpha chain: A6048_05025; ribonucleoside-diphosphate reductase beta chain: A6048_05030.
Step 6: dCDP <=> dCTP. ATP + dCDP <=> ADP + dCTP (R02326, EC 2.7.4.6). Catalysed by nucleoside-diphosphate kinase: A6048_05585.
Step 7: New starting compound: UDP <=> dUDP. dUDP + Thioredoxin disulfide + H2O <=> Thioredoxin + UDP (R02018, EC 1.17.4.1). Catalysed by ribonucleoside-diphosphate reductase alpha chain: A6048_05025; ribonucleoside-diphosphate reductase beta chain: A6048_05030.
Step 8: dUDP <=> dUTP. ATP + dUDP <=> ADP + dUTP (R02331, EC 2.7.4.6). Catalysed by nucleoside-diphosphate kinase: A6048_05585.

## Pyrimidine deoxyribonucleotide biosynthesis, UDP => dTTP (module M00938, complete in this genome)
Step 1: UDP <=> dUDP. Reaction R02018 (A6048_05025, A6048_05030), as in step 7 of module M00053.
Step 2: dUDP <=> dUTP. Reaction R02331 (A6048_05585), as in step 8 of module M00053.
Step 3: dUTP => dUMP. dUTP + H2O <=> dUMP + Diphosphate (R02100, EC 3.6.1.23). Catalysed by dUTP diphosphatase: A6048_07495.
Step 4: dUMP => dTMP. dUMP + 5,10-Methylenetetrahydrofolate <=> Dihydrofolate + dTMP (R02101, EC 2.1.1.45). Catalysed by thymidylate synthase: A6048_12110. Alternatively: 5,10-Methylenetetrahydrofolate + dUMP + NADPH + H+ <=> Tetrahydrofolate + dTMP + NADP+ (R06613, EC 2.1.1.148). Catalysed by thymidylate synthase (FAD): thyX (A6048_09115).
Step 5: dTMP => dTDP. ATP + dTMP <=> ADP + dTDP (R02094, EC 2.7.4.9). Catalysed by dTMP kinase: A6048_04655.
Step 6: dTDP <=> dTTP. ATP + dTDP <=> ADP + dTTP (R02093, EC 2.7.4.6). Catalysed by nucleoside-diphosphate kinase: A6048_05585.

## Guanine ribonucleotide biosynthesis, IMP => GDP,GTP (module M00050, complete in this genome)
Step 1: IMP => Xanthosine 5'-phosphate. IMP + NAD+ + H2O <=> Xanthosine 5'-phosphate + NADH + H+ (R01130, EC 1.1.1.205). Catalysed by IMP dehydrogenase: A6048_04190, A6048_04195.
Step 2: Xanthosine 5'-phosphate => GMP. ATP + Xanthosine 5'-phosphate + Ammonia <=> AMP + Diphosphate + GMP (R01230, EC 6.3.5.2). Catalysed by GMP synthase (glutamine-hydrolysing): A6048_04210. Alternatively: ATP + Xanthosine 5'-phosphate + L-Glutamine + H2O <=> AMP + Diphosphate + GMP + L-Glutamate (R01231, EC 6.3.5.2). Catalysed by GMP synthase (glutamine-hydrolysing): A6048_04210.
Step 3: GMP <=> GDP. ATP + GMP <=> ADP + GDP (R00332, EC 2.7.4.8). Catalysed by guanylate kinase: A6048_08635.
Step 4: GDP <=> GTP. ATP + GDP <=> ADP + GTP (R00330, EC 2.7.4.6). Catalysed by nucleoside-diphosphate kinase: A6048_05585.

## Pyrimidine ribonucleotide biosynthesis, UMP => UDP/UTP,CDP/CTP (module M00052, complete in this genome)
Step 1: UMP <=> UDP. ATP + UMP <=> ADP + UDP (R00158, EC 2.7.4.22). Catalysed by uridylate kinase: pyrH (A6048_09300).
Step 2: UDP <=> UTP. ATP + UDP <=> ADP + UTP (R00156, EC 2.7.4.6). Catalysed by nucleoside-diphosphate kinase: A6048_05585.
Step 3: UTP => CTP. ATP + UTP + Ammonia <=> ADP + Orthophosphate + CTP (R00571, EC 6.3.4.2). Catalysed by CTP synthase: A6048_07195. Alternatively: ATP + UTP + L-Glutamine + H2O <=> ADP + Orthophosphate + CTP + L-Glutamate (R00573, EC 6.3.4.2). Catalysed by CTP synthase: A6048_07195.
Step 4: CTP <=> CDP. ATP + CDP <=> ADP + CTP (R00570, EC 2.7.4.6). Catalysed by nucleoside-diphosphate kinase: A6048_05585.

## Adenine ribonucleotide biosynthesis, IMP => ADP,ATP (module M00049, complete in this genome)
Step 1: IMP => N6-(1,2-Dicarboxyethyl)-AMP. GTP + IMP + L-Aspartate <=> GDP + Orthophosphate + N6-(1,2-Dicarboxyethyl)-AMP (R01135, EC 6.3.4.4). Catalysed by adenylosuccinate synthase: A6048_14910.
Step 2: N6-(1,2-Dicarboxyethyl)-AMP => AMP. N6-(1,2-Dicarboxyethyl)-AMP <=> Fumarate + AMP (R01083, EC 4.3.2.2). Catalysed by adenylosuccinate lyase: A6048_03560.
Step 3: AMP <=> ADP. ATP + AMP <=> 2 ADP (R00127, EC 2.7.4.3). Catalysed by adenylate kinase: A6048_12335.
Step 4: ADP <=> ATP. ATP + NDP <=> ADP + Nucleoside triphosphate (R00331, EC 2.7.4.6). Catalysed by nucleoside-diphosphate kinase: A6048_05585.

## Adenine ribonucleotide degradation, AMP => Urate (module M00958, partly present)
Step 1: AMP => IMP. Reaction R00181. No gene is listed for this step.
Step 2: IMP => Inosine. IMP + H2O <=> Inosine + Orthophosphate (R01126, EC 3.1.3.5). Catalysed by 5'-nucleotidase: A6048_01695, A6048_11645.
Step 3: From the substrate of step 1: AMP => Adenosine. AMP + H2O <=> Adenosine + Orthophosphate (R00183, EC 3.1.3.5). Catalysed by 5'-nucleotidase: A6048_01695, A6048_11645.
Step 4: Adenosine => Inosine. Adenosine + H2O <=> Inosine + Ammonia (R01560, EC 3.5.4.4). Catalysed by adenosine deaminase: A6048_00625; purine-nucleoside/S-methyl-5'-thioadenosine phosphorylase / adenosine deaminase: A6048_06400.
Step 5: Inosine <=> Hypoxanthine. Inosine + Orthophosphate <=> Hypoxanthine + alpha-D-Ribose 1-phosphate (R01863, EC 2.4.2.1). Catalysed by purine-nucleoside phosphorylase: A6048_04500; purine-nucleoside/S-methyl-5'-thioadenosine phosphorylase / adenosine deaminase: A6048_06400.
Step 6: Hypoxanthine => Xanthine. Reaction R01768 or R01769. No gene is listed for this step.
Step 7: Xanthine => Urate. Reaction R02103 or R02107. No gene is listed for this step.

## Guanine ribonucleotide degradation, GMP => Urate (module M00959, partly present)
Step 1: GMP => Guanosine. GMP + H2O <=> Guanosine + Orthophosphate (R01227, EC 3.1.3.5). Catalysed by 5'-nucleotidase: A6048_01695, A6048_11645.
Step 2: Guanosine <=> Guanine. Guanosine + Orthophosphate <=> Guanine + alpha-D-Ribose 1-phosphate (R02147, EC 2.4.2.1). Catalysed by purine-nucleoside phosphorylase: A6048_04500; purine-nucleoside/S-methyl-5'-thioadenosine phosphorylase / adenosine deaminase: A6048_06400.
Step 3: Guanine => Xanthine. Reaction R01676. No gene is listed for this step.
Step 4: Xanthine => Urate. Reaction R02103 or R02107. No gene is listed for this step.

## Further reactions
- Adenine <=> AMP. AMP + Diphosphate <=> Adenine + 5-Phospho-alpha-D-ribose 1-diphosphate (R00190, EC 2.4.2.7). Catalysed by adenine phosphoribosyltransferase: A6048_08790.
- Hypoxanthine => IMP. IMP + Diphosphate <=> Hypoxanthine + 5-Phospho-alpha-D-ribose 1-diphosphate (R01132, EC 2.4.2.8). Catalysed by hypoxanthine phosphoribosyltransferase: A6048_02675.
- dGTP => Deoxyguanosine. dGTP + H2O <=> Deoxyguanosine + Triphosphate (R01856, EC 3.1.5.1). Catalysed by dGTPase: A6048_05855.
- dGMP => Deoxyguanosine. dGMP + H2O <=> Deoxyguanosine + Orthophosphate (R01968, EC 3.1.3.5). Catalysed by 5'-nucleotidase: A6048_01695, A6048_11645.
- Deoxyguanosine <=> Guanine. Deoxyguanosine + Orthophosphate <=> Guanine + 2-Deoxy-D-ribose 1-phosphate (R01969, EC 2.4.2.1). Catalysed by purine-nucleoside phosphorylase: A6048_04500.
- Guanine => GMP. GMP + Diphosphate <=> Guanine + 5-Phospho-alpha-D-ribose 1-diphosphate (R01229, EC 2.4.2.8). Catalysed by hypoxanthine phosphoribosyltransferase: A6048_02675.
- dGMP <=> dGDP. ATP + dGMP <=> ADP + dGDP (R02090, EC 2.7.4.8). Catalysed by guanylate kinase: A6048_08635.
- Cytosine => Uracil. Cytosine + H2O <=> Uracil + Ammonia (R00974, EC 3.5.4.1). Catalysed by cytosine/creatinine deaminase: A6048_13545.
- Uracil => UMP. UMP + Diphosphate <=> Uracil + 5-Phospho-alpha-D-ribose 1-diphosphate (R00966, EC 2.4.2.9). Catalysed by uracil phosphoribosyltransferase: A6048_04490; pyrimidine operon attenuation protein / uracil phosphoribosyltransferase: A6048_08675.
- UMP => Uridine. UMP + H2O <=> Uridine + Orthophosphate (R00963, EC 3.1.3.5). Catalysed by 5'-nucleotidase: A6048_01695, A6048_11645.
- CMP => Cytidine. CMP + H2O <=> Cytidine + Orthophosphate (R00511, EC 3.1.3.5). Catalysed by 5'-nucleotidase: A6048_01695, A6048_11645.
- CMP <=> CDP. ATP + CMP <=> ADP + CDP (R00512, EC 2.7.4.25). Catalysed by CMP/dCMP kinase: A6048_07230.
- Cytidine => Uridine. Cytidine + H2O <=> Uridine + Ammonia (R01878, EC 3.5.4.5). Catalysed by cytidine deaminase: A6048_04455.
- dUMP => dUDP. ATP + dUMP <=> ADP + dUDP (R02098, EC 2.7.4.9). Catalysed by dTMP kinase: A6048_04655.
- dUMP => Deoxyuridine. dUMP + H2O <=> Deoxyuridine + Orthophosphate (R02102, EC 3.1.3.5). Catalysed by 5'-nucleotidase: A6048_01695, A6048_11645.
- dCMP => Deoxycytidine. dCMP + H2O <=> Deoxycytidine + Orthophosphate (R01664, EC 3.1.3.5). Catalysed by 5'-nucleotidase: A6048_01695, A6048_11645.
- dCMP <=> dCDP. ATP + dCMP <=> ADP + dCDP (R01665, EC 2.7.4.25). Catalysed by CMP/dCMP kinase: A6048_07230.
- Deoxycytidine => Deoxyuridine. Deoxycytidine + H2O <=> Deoxyuridine + Ammonia (R02485, EC 3.5.4.5). Catalysed by cytidine deaminase: A6048_04455.
- dCTP => dUTP. dCTP + H2O <=> dUTP + Ammonia (R02325, EC 3.5.4.13). Catalysed by dCTP deaminase: A6048_15195.
- dTMP => Thymidine. dTMP + H2O <=> Thymidine + Orthophosphate (R01569, EC 3.1.3.5). Catalysed by 5'-nucleotidase: A6048_01695, A6048_11645.
- Thymidine <=> Thymine. Thymidine + Orthophosphate <=> Thymine + 2-Deoxy-D-ribose 1-phosphate (R01570, EC 2.4.2.4). Catalysed by thymidine phosphorylase: A6048_04460.
- dTTP => dTMP. dTTP + H2O <=> dTMP + Diphosphate (R11323, EC 3.6.1.-). Catalysed by nucleoside triphosphate pyrophosphatase: A6048_04545.
- Inosine => Hypoxanthine. Inosine + H2O <=> Hypoxanthine + D-Ribose (R01770, EC 3.2.2.1). Catalysed by purine nucleosidase: A6048_08265.
- Adenosine <=> AMP. ATP + Adenosine <=> ADP + AMP (R00185, EC 2.7.1.20). Catalysed by adenosine kinase: A6048_06165.
- Adenosine => Adenine. Adenosine + H2O <=> Adenine + D-Ribose (R01245, EC 3.2.2.1). Catalysed by purine nucleosidase: A6048_08265.
- Adenosine <=> Adenine. Adenosine + Orthophosphate <=> Adenine + alpha-D-Ribose 1-phosphate (R01561, EC 2.4.2.1). Catalysed by purine-nucleoside phosphorylase: A6048_04500; purine-nucleoside/S-methyl-5'-thioadenosine phosphorylase / adenosine deaminase: A6048_06400.
- Xanthine => Xanthosine 5'-phosphate. Xanthosine 5'-phosphate + Diphosphate <=> Xanthine + 5-Phospho-alpha-D-ribose 1-diphosphate (R02142, EC 2.4.2.8). Catalysed by hypoxanthine phosphoribosyltransferase: A6048_02675.
- Xanthosine 5'-phosphate => Xanthosine. Xanthosine 5'-phosphate + H2O <=> Xanthosine + Orthophosphate (R02719, EC 3.1.3.5). Catalysed by 5'-nucleotidase: A6048_01695, A6048_11645.
- Xanthosine => Xanthine. Xanthosine + H2O <=> Xanthine + D-Ribose (R02143, EC 3.2.2.1). Catalysed by purine nucleosidase: A6048_08265.
- Xanthosine <=> Xanthine. Xanthosine + Orthophosphate <=> Xanthine + alpha-D-Ribose 1-phosphate (R02297, EC 2.4.2.1). Catalysed by purine-nucleoside phosphorylase: A6048_04500.
- UTP => UMP. UTP + H2O <=> UMP + Diphosphate (R00662, EC 3.6.1.-). Catalysed by nucleoside triphosphate pyrophosphatase: A6048_04545.
- CTP => CMP. CTP + H2O <=> CMP + Diphosphate (R00515, EC 3.6.1.-). Catalysed by nucleoside triphosphate pyrophosphatase: A6048_04545.
- Guanosine => Guanine. Guanosine + H2O <=> Guanine + D-Ribose (R01677, EC 3.2.2.1). Catalysed by purine nucleosidase: A6048_08265.
- XTP => Xanthosine 5'-phosphate. XTP + H2O <=> Xanthosine 5'-phosphate + Diphosphate (R02720, EC 3.6.1.66). Catalysed by XTP/dITP diphosphohydrolase: A6048_05095.
- dIDP <=> dITP. ATP + dIDP <=> ADP + dITP (R03530, EC 2.7.4.6). Catalysed by nucleoside-diphosphate kinase: A6048_05585.
- dITP => 2'-Deoxyinosine 5'-phosphate. dITP + H2O <=> 2'-Deoxyinosine 5'-phosphate + Diphosphate (R03531, EC 3.6.1.66). Catalysed by XTP/dITP diphosphohydrolase: A6048_05095.
- 2'-Deoxyinosine 5'-phosphate => Deoxyinosine. 2'-Deoxyinosine 5'-phosphate + H2O <=> Deoxyinosine + Orthophosphate (R12958, EC 3.1.3.5). Catalysed by 5'-nucleotidase: A6048_01695, A6048_11645.
- Deoxyinosine <=> Hypoxanthine. Deoxyinosine + Orthophosphate <=> Hypoxanthine + 2-Deoxy-D-ribose 1-phosphate (R02748, EC 2.4.2.1). Catalysed by purine-nucleoside phosphorylase: A6048_04500.
- IDP <=> ITP. ATP + IDP <=> ADP + ITP (R00722, EC 2.7.4.6). Catalysed by nucleoside-diphosphate kinase: A6048_05585.
- dAMP <=> dADP. ATP + dAMP <=> ADP + dADP (R01547, EC 2.7.4.3). Catalysed by adenylate kinase: A6048_12335.
- dAMP => Deoxyadenosine. dAMP + H2O <=> Deoxyadenosine + Orthophosphate (R02088, EC 3.1.3.5). Catalysed by 5'-nucleotidase: A6048_01695, A6048_11645.
- Deoxyadenosine => Deoxyinosine. Deoxyadenosine + H2O <=> Deoxyinosine + Ammonia (R02556, EC 3.5.4.4). Catalysed by adenosine deaminase: A6048_00625.
- Deoxyadenosine <=> Adenine. Deoxyadenosine + Orthophosphate <=> Adenine + 2-Deoxy-D-ribose 1-phosphate (R02557, EC 2.4.2.1). Catalysed by purine-nucleoside phosphorylase: A6048_04500.

## Modules complete in this genome
- Adenine ribonucleotide biosynthesis, IMP => ADP,ATP (M00049)
- Guanine ribonucleotide biosynthesis, IMP => GDP,GTP (M00050)
- Pyrimidine ribonucleotide biosynthesis, UMP => UDP/UTP,CDP/CTP (M00052)
- Deoxyribonucleotide biosynthesis, ADP/GDP/CDP/UDP => dATP/dGTP/dCTP/dUTP (M00053)
- Pyrimidine deoxyribonucleotide biosynthesis, UDP => dTTP (M00938)
